One subsystem of unknown_taxon_SEED_model (freiburgermsu/CommScores), a genome-scale metabolic model of an organism or community that the file does not name: 39 reactions and 70 genes.
The model file names no subsystems; reactions are grouped by the subsystem or pathway that their identifiers have in BiGG, VMH, KEGG or MetaCyc, so a group may be only a fragment of its pathway.

reaction | equation | compartment | EC | gene rule | PMID
Uroporphyrinogen I carboxy-lyase | 4 H+ + UroporphyrinogenI → 4 CO2 + CoproporphyrinogenI | cytosol | 4.1.1.37 | PH_S13_assembly.RAST.CDS.1537 or PH_S13_assembly.RAST.CDS.1537_mRNA | -
S-Adenosyl-L-methionine:precorrin-4 C20-methyltransferase | S-Adenosyl-L-methionine + Precorrin 2 ⇌ S-Adenosyl-homocysteine + H+ + Precorrin 3A | cytosol | 2.1.1.130 | PH_S13_assembly.RAST.CDS.1730 or PH_S13_assembly.RAST.CDS.1730_mRNA | -
Precorrin 5 <=> Precorrin 6X | H2O + S-Adenosyl-L-methionine + Precorrin 5 ⇌ S-Adenosyl-homocysteine + Acetate + 2 H+ + Precorrin 6A | cytosol | 2.1.1.152 | PH_S13_assembly.RAST.CDS.5248 or PH_S13_assembly.RAST.CDS.5248_mRNA | -
S-adenosyl-L-methionine:precorrin-4 C11 methyltransferase | S-Adenosyl-L-methionine + Precorrin 4 ⇌ S-Adenosyl-homocysteine + H+ + Precorrin 5 | cytosol | 2.1.1.133 | PH_S13_assembly.RAST.CDS.4134 or PH_S13_assembly.RAST.CDS.4134_mRNA | -
S adenosyl L methionine cobalt precorrin 5B C1 methyltransferase | S-Adenosyl-L-methionine + Cobalt-precorrin 5B ⇌ S-Adenosyl-homocysteine + H+ + Cobalt-precorrin 6 | cytosol | 2.1.1.195 | PH_S13_assembly.RAST.CDS.1725 | -
S-Adenosyl-L-methionine:precorrin-3B C17-methyltransferase | S-Adenosyl-L-methionine + Precorrin 3B ⇌ S-Adenosyl-homocysteine + 2 H+ + Precorrin 4 | cytosol | 2.1.1.131 | PH_S13_assembly.RAST.CDS.1731 | -
precorrin-6Y:NADP+ oxidoreductase | NADP + Precorrin 6B ⇌ NADPH + H+ + Precorrin 6A | cytosol | 1.3.1.54 | PH_S13_assembly.RAST.CDS.1724 or PH_S13_assembly.RAST.CDS.1724_mRNA | -
precorrin-3A,NADH:oxygen oxidoreductase (20-hydroxylating) | NADH + O2 + 2 H+ + Precorrin 3A → H2O + NAD + Precorrin 3B | cytosol | 1.14.13.83 | PH_S13_assembly.RAST.CDS.1728 | -
5 aminolevulinate hydro lyase adding 5 aminolevulinate and cyclizing porphobilinogen forming | 2 5-Aminolevulinate → 2 H2O + H+ + Porphobilinogen | cytosol | 4.2.1.24 | PH_S13_assembly.RAST.CDS.1125 or PH_S13_assembly.RAST.CDS.1125_mRNA or PH_S13_assembly.RAST.CDS.3274 or PH_S13_assembly.RAST.CDS.3274_mRNA | -
porphobilinogen 4 2 carboxyethyl 3 carboxymethylpyrrol 2 ylmethyltransferase hydrolysing | H2O + 4 Porphobilinogen → 4 NH3 + Hydroxymethylbilane | cytosol | 2.5.1.61, 4.3.1.8 | PH_S13_assembly.RAST.CDS.3257 or PH_S13_assembly.RAST.CDS.3257_mRNA | -
Hydroxymethylbilane hydro-lyase(cyclizing) | Hydroxymethylbilane ⇌ H2O + UroporphyrinogenIII | cytosol | 4.2.1.75 | PH_S13_assembly.RAST.CDS.3258 or PH_S13_assembly.RAST.CDS.3258_mRNA | -
Uroporphyrinogen-III carboxy-lyase | 4 H+ + UroporphyrinogenIII → 4 CO2 + CoproporphyrinogenIII | cytosol | 4.1.1.37 | PH_S13_assembly.RAST.CDS.1537 or PH_S13_assembly.RAST.CDS.1537_mRNA | -
coproporphyrinogen III S adenosyl L methionine oxidoreductasedecarboxylating | 2 S-Adenosyl-L-methionine + CoproporphyrinogenIII → 2 CO2 + 2 L-Methionine + ProtoporphyrinogenIX + 2 5'-Deoxyadenosine | cytosol | 1.3.98.3, 1.3.99.22 | PH_S13_assembly.RAST.CDS.3004 or PH_S13_assembly.RAST.CDS.3004_mRNA | -
Coproporphyrinogen:oxygen oxidoreductase(decarboxylating) | O2 + 2 H+ + CoproporphyrinogenIII → 2 H2O + 2 CO2 + ProtoporphyrinogenIX | cytosol | 1.3.3.3 | PH_S13_assembly.RAST.CDS.5115 or PH_S13_assembly.RAST.CDS.5115_mRNA | -
S-Adenosyl-L-methionine:uroporphyrin-III C-methyltransferase | NAD + Precorrin 2 ⇌ NADH + 2 H+ + Sirohydrochlorin | cytosol | 1.3.1.76 | PH_S13_assembly.RAST.CDS.911 | -
S-Adenosyl-L-methionine:uroporphyrin-III C-methyltransferase | 2 H+ + Siroheme ⇌ Sirohydrochlorin + Fe2+ | cytosol | 4.99.1.4 | PH_S13_assembly.RAST.CDS.911 | -
Fe(II):oxygen oxidoreductase | O2 + 4 H+ + 4 Fe2+ → 2 H2O + 4 fe3 | cytosol | 1.16.3.1 | PH_S13_assembly.RAST.CDS.4261 or PH_S13_assembly.RAST.CDS.4261_mRNA or PH_S13_assembly.RAST.CDS.4729 or PH_S13_assembly.RAST.CDS.4729_mRNA | -
protoheme ferro lyase protoporphyrin forming | Protoporphyrin + Fe2+ ⇌ Heme + 2 H+ | cytosol | 4.99.1.1 | (PH_S13_assembly.RAST.CDS.4566 or PH_S13_assembly.RAST.CDS.4566_mRNA) or (PH_S13_assembly.RAST.CDS.2369 or PH_S13_assembly.RAST.CDS.2369_mRNA) | -
protoheme IX farnesyltransferase | H2O + Heme + Farnesyldiphosphate → PPi + H+ + hemeO | cytosol | 2.5.1.- | PH_S13_assembly.RAST.CDS.3870 or PH_S13_assembly.RAST.CDS.5077 | -
rxn05121 | hemeO ⇌ hemeA | cytosol | - | PH_S13_assembly.RAST.CDS.5078 or PH_S13_assembly.RAST.CDS.5078_mRNA | -
L-threonine-O-3-phosphate carboxy-lyase | H+ + L-Threonine phosphate → CO2 + (R)-1-Aminopropan-2-yl phosphate | cytosol | 4.1.1.81 | PH_S13_assembly.RAST.CDS.2839 or PH_S13_assembly.RAST.CDS.2839_mRNA | -
adenosylcobyric acid:(R)-1-aminopropan-2-yl phosphate ligase | ATP + (R)-1-Aminopropan-2-yl phosphate + Adenosylcobyric acid → ADP + Phosphate + H+ + Adenosyl cobinamide phosphate | cytosol | 6.3.1.10 | PH_S13_assembly.RAST.CDS.2838 or PH_S13_assembly.RAST.CDS.2838_mRNA | -
Adenosyl cobinamide phosphate guanyltransferase | GTP + Adenosyl cobinamide phosphate → PPi + H+ + Adenosylcobinamide-GDP | cytosol | 2.7.7.62 | PH_S13_assembly.RAST.CDS.2841 | -
Adenosylcobalamin 5'-phosphate synthase | alpha-Ribazole + Adenosylcobinamide-GDP ⇌ H+ + GMP + Calomide | cytosol | 2.7.8.26 | PH_S13_assembly.RAST.CDS.2844 or PH_S13_assembly.RAST.CDS.2844_mRNA | -
ATP:cob(I)alamin Co-beta-adenosyltransferase | ATP + Cbl ⇌ Calomide + Triphosphate | cytosol | 2.5.1.17 | PH_S13_assembly.RAST.CDS.2835 or (PH_S13_assembly.RAST.CDS.5667 or PH_S13_assembly.RAST.CDS.5667_mRNA) | -
(S)-4-Amino-5-oxopentanoate 4,5-aminomutase | 5-Aminolevulinate ⇌ L-Glutamate1-semialdehyde | cytosol | 5.4.3.8 | PH_S13_assembly.RAST.CDS.4087 or PH_S13_assembly.RAST.CDS.4087_mRNA or PH_S13_assembly.RAST.CDS.4362 or PH_S13_assembly.RAST.CDS.4362_mRNA | -
S Adenosyl L methionine 1 precorrin 6Y C5 15 methyltransferase C 12 decarboxylating | 2 S-Adenosyl-L-methionine + Precorrin 6B → CO2 + 2 S-Adenosyl-homocysteine + 2 H+ + Precorrin 8 | cytosol | 2.1.1.132 | PH_S13_assembly.RAST.CDS.1726 or PH_S13_assembly.RAST.CDS.1726_mRNA | -
Precorrin 8X 11,12-methylmutase | 3 H+ + Precorrin 8 ⇌ Hydrogenobyrinate | cytosol | 5.4.1.2, 5.4.99.61 | PH_S13_assembly.RAST.CDS.1729 or PH_S13_assembly.RAST.CDS.1729_mRNA | -
ATP:cobinamide Cobeta-adenosyltransferase | ATP + H+ + Cobinamide → Triphosphate + Adenosyl cobinamide | cytosol | 2.5.1.17 | PH_S13_assembly.RAST.CDS.2835 or (PH_S13_assembly.RAST.CDS.5667 or PH_S13_assembly.RAST.CDS.5667_mRNA) or PH_S13_assembly.RAST.CDS.2835 | -
Adenosyl cobinamide kinase | ATP + Adenosyl cobinamide → ADP + H+ + Adenosyl cobinamide phosphate | cytosol | 2.7.1.156 | PH_S13_assembly.RAST.CDS.2841 | -
rxn04413 | GTP + Adenosyl cobinamide → GDP + H+ + Adenosyl cobinamide phosphate | cytosol | 2.7.1.156 | PH_S13_assembly.RAST.CDS.2841 | -
cobyrinate L glutamine amido ligase ADP forming | 2 H2O + 2 ATP + 2 L-Glutamine + Cobyrinate → 2 ADP + 2 Phosphate + 2 L-Glutamate + 2 H+ + Cob(II)yrinate diamide | cytosol | 6.3.5.11 | PH_S13_assembly.RAST.CDS.2836 or PH_S13_assembly.RAST.CDS.2836_mRNA | -
cob(II)yrinic acid-a,c-diamide:FMN oxidoreductase | FMNH2 + 2 Cob(II)yrinate diamide ⇌ FMN + 3 H+ + 2 Cob(I)yrinate diamide | cytosol | 1.16.8.1 | PH_S13_assembly.RAST.CDS.1062 or PH_S13_assembly.RAST.CDS.1062_mRNA or PH_S13_assembly.RAST.CDS.5320 or PH_S13_assembly.RAST.CDS.5320_mRNA | -
ATP:cob(I)yrinic acid-a,c-diamide Cobeta-adenosyltransferase | ATP + H+ + Cob(I)yrinate diamide → Triphosphate + Adenosyl cobyrinate diamide | cytosol | 2.5.1.17 | PH_S13_assembly.RAST.CDS.2835 or (PH_S13_assembly.RAST.CDS.5667 or PH_S13_assembly.RAST.CDS.5667_mRNA) | -
adenosylcobyric acid synthase (glutamine-hydrolysing) | 4 H2O + 4 ATP + 4 L-Glutamine + Adenosyl cobyrinate diamide → 4 ADP + 4 Phosphate + 4 L-Glutamate + 4 H+ + Adenosylcobyric acid | cytosol | 6.3.5.10 | PH_S13_assembly.RAST.CDS.2840 or PH_S13_assembly.RAST.CDS.2840_mRNA | -
adenosylcobyric acid:(R)-1-aminopropan-2-ol ligase (ADP-forming) | ATP + 1-Aminopropan-2-ol + Adenosylcobyric acid → ADP + Phosphate + H+ + Adenosyl cobinamide | cytosol | 6.3.1.10 | PH_S13_assembly.RAST.CDS.2838 or PH_S13_assembly.RAST.CDS.2838_mRNA | -
hydrogenobyrinic-acid-a,c-diamide:cobalt cobalt-ligase (ADP-forming) | H2O + ATP + Co2+ + Hydrogenobyrinate diamide ⇌ ADP + Phosphate + 5 H+ + Cob(II)yrinate diamide | cytosol | 6.6.1.2 | PH_S13_assembly.RAST.CDS.4140 or PH_S13_assembly.RAST.CDS.4140_mRNA | -
Nicotinate nucleotide dimethylbenzimidazole phospho D ribosyltransferase | Nicotinate ribonucleotide + Dimethylbenzimidazole ⇌ H+ + Niacin + alpha-Ribazole 5'-phosphate | cytosol | 2.4.2.21 | PH_S13_assembly.RAST.CDS.2842 or PH_S13_assembly.RAST.CDS.2842_mRNA | -
alpha-ribazole 5-phosphate phosphatase | H2O + alpha-Ribazole 5'-phosphate → Phosphate + alpha-Ribazole | cytosol | 3.1.3.73 | PH_S13_assembly.RAST.CDS.2843 or PH_S13_assembly.RAST.CDS.2843_mRNA | -

Subsystem: Porphyrin and chlorophyll metabolism